One subsystem of Pseudomonas_aeruginosa_F22031_SEED_model (liaochen1988/Source_code_for_Pseudomonas_Metabolomics_Paper), a genome-scale metabolic model of Pseudomonas aeruginosa: 7 reactions and 13 genes.
The model file names no subsystems; reactions are grouped by the subsystem or pathway that their identifiers have in BiGG, VMH, KEGG or MetaCyc, so a group may be only a fragment of its pathway.

reaction | equation | compartment | EC | gene rule | PMID
L Arabinose aldose ketose isomerase | L-Arabinose ⇌ L-Ribulose | cytosol_0 | 5.3.1.4 | fig|287.6613.peg.3009 or fig|287.6613.peg.6077 or fig|287.6613.peg.1537 or fig|287.6613.peg.2737 or fig|287.6613.peg.1578 | -
D xylose aldose ketose isomerase | Xylose ⇌ D-Lyxulose | cytosol_0 | 5.3.1.5 | fig|287.6613.peg.5318 | -
ATP:D-xylulose 5-phosphotransferase | ATP + D-Lyxulose ⇌ ADP + H+ + D-Xylulose5-phosphate | cytosol_0 | 2.7.1.17 | fig|287.6613.peg.2893 | -
UTP:alpha-D-glucose-1-phosphate uridylyltransferase | UTP + Glucose-1-phosphate ⇌ PPi + UDP-glucose | cytosol_0 | 2.7.7.9 | fig|287.6613.peg.3282 | -
UDP glucose NAD 6 oxidoreductase | H2O + 2 NAD + UDP-glucose ⇌ 2 NADH + 3 H+ + UDPglucuronate | cytosol_0 | 1.1.1.22 | fig|287.6613.peg.1529 or fig|287.6613.peg.3283 | -
L-ribulose-5-phosphate 3-epimerase | L-ribulose-5-phosphate ⇌ L-Xylulose 5-phosphate | cytosol_0 | 5.-.-.-, 5.1.3.1, 5.1.3.22 | fig|287.6613.peg.1918 or fig|287.6613.peg.6044 | -
L xylulose 1 phosphate glycolaldehyde lyase glycerone phosphate forming | L-Xylulose 1-phosphate ⇌ Glycerone-phosphate + Glycolaldehyde | cytosol_0 | 4.1.2.19 | fig|287.6613.peg.1467 | -

Subsystem: Pentose and glucuronate interconversions